Tyrosine metabolism in Saccharomyces cerevisiae S288C
Subsystem of Model Exported from COBRA Toolbox (hongzhonglu/yeast_GEM_multi_omics_analysis), a genome-scale metabolic model of Saccharomyces cerevisiae S288C. It holds 9 reactions and 7 genes.

- H+ + indol-3-ylacetaldehyde + NADH => NAD + tryptophol in the cytoplasm. aldehyde dehydrogenase (tryptophol, NAD), encoded by ADH5 or SFA1 or ADH1.
- H+ + indol-3-ylacetaldehyde + NADH => NAD + tryptophol in the cytoplasm. aldehyde dehydrogenase (tryptophol, NAD), encoded by ADH4 or ADH3.
- 3-(4-hydroxyphenyl)pyruvate + L-glutamate <=> 2-oxoglutarate + L-tyrosine in the cytoplasm. tyrosine transaminase, encoded by ARO8.
- 3-(4-hydroxyphenyl)pyruvate + L-glutamate => 2-oxoglutarate + L-tyrosine in the cytoplasm. tyrosine transaminase, encoded by AAT2.
- H2O + O(4)-phospho-L-tyrosine => L-tyrosine + phosphate in the cytoplasm. acid phosphatase / phosphotransferase, no gene assigned.
- 3-(4-hydroxyphenyl)pyruvate + oxygen => carbon dioxide + homogentisate in the cytoplasm. 4-Hydroxyphenylpyruvate:oxygen oxidoreductase (hydroxylating,decarboxylating), no gene assigned.
- oxygen + homogentisate => H+ + 4-maleylacetoacetate in the cytoplasm. Homogentisate:oxygen 1,2-oxidoreductase (decyclizing), no gene assigned.
- 4-maleylacetoacetate => 4-fumarylacetoacetate in the cytoplasm. 4-Maleylacetoacetate cis-trans-isomerase, no gene assigned.
- H2O + 4-fumarylacetoacetate => fumarate + H+ + acetoacetate in the cytoplasm. 4-fumarylacetoacetate fumarylhydrolase, no gene assigned.

Genes: ADH5, SFA1, ADH1, ADH4, ADH3, ARO8, AAT2